Heme and Siroheme Biosynthesis in an organism or community that the file does not name
Subsystem of 2016_01_15_wt_biomass_reduction (marichards/methanococcus), a genome-scale metabolic model of an organism or community that the file does not name. It holds 8 reactions and 9 genes.

reaction | equation | compartment | EC | gene rule | PMID
rxn02056[c0]: S-Adenosyl-L-methionine:uroporphyrin-III C-methyltransferase | 2 H+ + Siroheme <-> Sirohydrochlorin + Fe2+ | cytosol | 4.99.1.4 | mmp0089 | -
rxn02774[c0]: S-Adenosyl-L-methionine:uroporphyrin-III C-methyltransferase | NAD + Precorrin 2 <-> H+ + NADH + Sirohydrochlorin | cytosol | 1.3.1.76, 2.1.1.107 | mmp0966 or mmp0089 | -
rxn00029[c0]: 5-Aminolevulinate hydro-lyase(adding 5-aminolevulinate and | 2 5-Aminolevulinate -> H+ + 2 H2O + Porphobilinogen | cytosol | 4.2.1.24 | mmp1258 | -
rxn00060[c0]: Porphobilinogen ammonia-lyase (polymerizing) | H2O + 4 Porphobilinogen -> 4 NH3 + Hydroxymethylbilane | cytosol | 2.5.1.61, 4.3.1.8 | mmp0872 | -
rxn02264[c0]: Hydroxymethylbilane hydro-lyase(cyclizing) | Hydroxymethylbilane <-> H2O + UroporphyrinogenIII | cytosol | 4.2.1.75 | mmp0394 | -
rxn02288[c0]: Uroporphyrinogen-III carboxy-lyase | 4 H+ + UroporphyrinogenIII -> 4 CO2 + CoproporphyrinogenIII | cytosol | 4.1.1.37 | mmp0830 and mmp1150 | -
rxn01629[c0]: (S)-4-Amino-5-oxopentanoate 4,5-aminomutase | 5-Aminolevulinate <-> L-Glutamate1-semialdehyde | cytosol | 5.4.3.8 | mmp0224 | -
rxn06591[c0]: L-glutamate-semialdehyde: NADP+ | H+ + NADPH + L-Glutamyl-tRNA-Glu <-> NADP + L-Glutamate1-semialdehyde + tRNA-Glu | cytosol | 1.2.1.70 | mmp0088 | -